One subsystem of Rectum.out.p_ctg.gfa.seq.fa.len.circular.fa.090 (ParkinsonLab/ChickenGIT_modeling), a genome-scale metabolic model of an organism or community that the file does not name: 3 reactions and 1 gene.

1. 3-oxoadipate:NAD+ oxidoreductase, EC 1.3.1.32
   H+ + NADH + Maleylacetate → NAD + 3-Oxoadipate  (cytosol)
   Genes: Rectum_out_p_ctg_gfa_seq_fa_len_circular_923390_924805
   KEGG R02988; MetaNetX MNXR107871

2. 3-oxoadipate:NADP+ oxidoreductase, EC 1.3.1.32
   H+ + NADPH + Maleylacetate → NADP + 3-Oxoadipate  (cytosol)
   Genes: Rectum_out_p_ctg_gfa_seq_fa_len_circular_923390_924805
   KEGG R02989; MetaNetX MNXR107872

3. maleylacetate reductase, EC 1.3.1.32
   H+ + NADH + 5-Methylmaleylacetate → NAD + 2-Methyl-3-oxoadipate  (cytosol)
   Genes: Rectum_out_p_ctg_gfa_seq_fa_len_circular_923390_924805

Subsystem: 4-aminophenol degradation